Folate Metabolism in an organism or community that the file does not name
Subsystem of SRR9206234.asm1 (Gibbons-Lab/2021_microbiome_course_data), a genome-scale metabolic model of an organism or community that the file does not name. It holds 18 reactions and 18 genes.
The model file names no subsystems; reactions are grouped by the subsystem or pathway that their identifiers have in BiGG, VMH, KEGG or MetaCyc, so a group may be only a fragment of its pathway.

reaction | equation | compartment | EC | gene rule | PMID
AKP1: Alkaline phosphatase  Dihydroneopterin | 2-Amino-4-hydroxy-6-(erythro-1,2,3-trihydroxypropyl)dihydropteridine triphosphate + 3 H2O -> Dihydroneopterin + 2 H+ + 3 Phosphate | cytosol | 3.1.3.1 | k141_78_19 | -
FOLR2: Folate reductase | Folate + Nicotinamide adenine dinucleotide phosphate - reduced + H+ -> 7,8-Dihydrofolate + Nicotinamide adenine dinucleotide phosphate | cytosol | 1.5.1.3 | k141_89_284 | -
FTCD: Formimidoyltransferase cyclodeaminase reversible | 5-Formiminotetrahydrofolate + 2 H+ -> 5,10-Methenyltetrahydrofolate + Ammonium | cytosol | 4.3.1.4 | k141_23_19 | -
MTHFC: Methenyltetrahydrofolate cyclohydrolase | H2O + 5,10-Methenyltetrahydrofolate <-> 10-Formyltetrahydrofolate + H+ | cytosol | 1.5.1.15, 3.5.4.9 | k141_23_17 or k141_25_177 or k141_93_3 | -
MTHFC_1: Methenyltetrahydrofolate cyclohydrolase | H2O + 5,10-Methenyltetrahydrofolate -> 10-Formyltetrahydrofolate + H+ | cytosol | 1.5.1.15, 3.5.4.9 | k141_25_177 | -
MTHFD: Methylenetetrahydrofolate dehydrogenase (NADP) | 5,10-Methylenetetrahydrofolate + Nicotinamide adenine dinucleotide phosphate <-> 5,10-Methenyltetrahydrofolate + Nicotinamide adenine dinucleotide phosphate - reduced | cytosol | 1.5.1.5 | k141_25_177 or k141_93_3 | -
THFAT: Tetrahydrofolate aminomethyltransferase | H2O + 5,10-Methenyltetrahydrofolate -> 5-Formyltetrahydrofolate + H+ | cytosol | 2.1.2.10 | k141_93_6 | -
FOMETRi: Aminomethyltransferase | 5-Formyltetrahydrofolate + H+ -> H2O + 5,10-Methenyltetrahydrofolate | cytosol | 2.1.2.10 | k141_60_67 | -
FTHFCL: 5 formethyltetrahydrofolate cyclo ligase | 5-Formyltetrahydrofolate + ATP -> ADP + 5,10-Methenyltetrahydrofolate + Phosphate | cytosol | 6.3.3.2 | k141_94_289 | -
GLUFT: 5-Formyltetrahydrofolate | 5-Formyltetrahydrofolate + L-Glutamate -> N-Formyl-L-glutamate + 5,6,7,8-Tetrahydrofolate | cytosol | 2.1.2.5 | k141_23_19 | -
FTHFLi: Formate-tetrahydrofolate ligase | ATP + Formate + 5,6,7,8-Tetrahydrofolate -> 10-Formyltetrahydrofolate + ADP + Phosphate | cytosol | 6.3.4.3 | k141_25_177 or k141_93_3 | -
GLYCL: Glycine Cleavage System | Glycine + Nicotinamide adenine dinucleotide + 5,6,7,8-Tetrahydrofolate -> CO2 + 5,10-Methylenetetrahydrofolate + Nicotinamide adenine dinucleotide - reduced + Ammonium | cytosol | 1.4.4.2, 1.8.1.4, 2.1.2.10 | k141_47_29 or (k141_26_77 and k141_47_29 and k141_60_67 and k141_92_47) or (k141_29_80 and k141_47_29 and k141_60_67 and k141_92_47) | -
MTHFD2i: Methylenetetrahydrofolate dehydrogenase  NAD | 5,10-Methylenetetrahydrofolate + Nicotinamide adenine dinucleotide -> 5,10-Methenyltetrahydrofolate + Nicotinamide adenine dinucleotide - reduced | cytosol | 1.5.1.15 | k141_25_177 | -
MTHFR2: 5,10-methylenetetrahydrofolate reductase (NADH) | 2 H+ + 5,10-Methylenetetrahydrofolate + Nicotinamide adenine dinucleotide - reduced -> 5-Methyltetrahydrofolate + Nicotinamide adenine dinucleotide | cytosol | 1.5.1.20 | k141_62_20 | -
MTHFR3: 5 10 methylenetetrahydrofolatereductase  NADPH | 2 H+ + 5,10-Methylenetetrahydrofolate + Nicotinamide adenine dinucleotide phosphate - reduced -> 5-Methyltetrahydrofolate + Nicotinamide adenine dinucleotide phosphate | cytosol | 1.5.1.20 | k141_25_147 or k141_62_20 | -
GCALDD: Glycolaldehyde dehydrogenase | Glycolaldehyde + H2O + Nicotinamide adenine dinucleotide -> Glycolate + 2 H+ + Nicotinamide adenine dinucleotide - reduced | cytosol | 1.2.1.21 | - | -
HPPK: 2-amino-4-hydroxy-6-hydroxymethyldihydropteridine diphosphokinase | 2 Amino 4 hydroxy 6 hydroxymethyl 7 8 dihydropteridine + ATP -> 2 Amino 4 hydroxy 6 hydroxymethyl 7 8 dihydropteridine diphosphate + AMP + H+ | cytosol | - | k141_64_15 or k141_80_20 or k141_82_199 | -
FOLD3: Dihydropteroate synthase | 2 Amino 4 hydroxy 6 hydroxymethyl 7 8 dihydropteridine diphosphate + 4-Aminobenzoate -> Dihydropteroate + Diphosphate | cytosol | 2.5.1.15 | k141_82_199 | -

Genes: k141_78_19, k141_82_199, k141_89_284, k141_60_67, k141_23_19, k141_94_289, k141_25_177, k141_93_3, k141_47_29, k141_26_77, k141_92_47, k141_29_80, k141_64_15, k141_80_20, k141_23_17, k141_62_20, k141_25_147, k141_93_6